One subsystem of Lactobacillus acetotolerans DSM 20749 = JCM 3825 (Tjmoutinho/Lactobacillus), a genome-scale metabolic model of Lactobacillus acetotolerans DSM 20749 = JCM 3825: 4 reactions and 3 genes.
The model file names no subsystems; reactions are grouped by the subsystem or pathway that their identifiers have in BiGG, VMH, KEGG or MetaCyc, so a group may be only a fragment of its pathway.

reaction | equation | compartment | EC | gene rule | PMID
Palmitoyl-CoA:retinol O-acyltransferase | Palmitoyl-CoA + Retinol <-> CoA + Retinol palmitate | cytosol | 2.3.1.76 | 1423714_._3_._peg_._1664 | -
Acyl-CoA:retinol O-acyltransferase | Retinol + Acyl-CoA <-> CoA + H+ + Retinyl ester | cytosol | 2.3.1.76 | 1423714_._3_._peg_._1664 | -
Retinol:NAD+ oxidoreductase | NAD + Retinol <-> NADH + H+ + Retinal | cytosol | 1.1.1.1, 1.1.1.105 | 1423714_._3_._peg_._2500 or 1423714_._3_._peg_._2501 | -
Palmitoyl-CoA:retinol O-acyltransferase | Palmitoyl-CoA + 11-cis-Retinol <-> CoA + 11-cis-Retinyl palmitate | cytosol | 2.3.1.76 | 1423714_._3_._peg_._1664 | -

Genes: 1423714_._3_._peg_._1664, 1423714_._3_._peg_._2500, 1423714_._3_._peg_._2501

Subsystem: Retinol metabolism